One subsystem of Gut microbiome atlas model msp_0385, a genome-scale metabolic model of [Ruminococcaceae] bacterium D16 / Clostridiales bacterium Choco116 (metagenomic species pangenome msp_0385): 10 reactions.
The model file names no subsystems; reactions are grouped by the subsystem or pathway that their identifiers have in BiGG, VMH, KEGG or MetaCyc, so a group may be only a fragment of its pathway.

1. UDP-N-acetylmuramoyl-L-alanyl-D-glutamate:L-lysine ligase, EC 6.3.2.7
   ATP + L-Lysine + UDP-N-acetylmuramoyl-L-alanyl-D-glutamate → ADP + Phosphate + H+ + UDP-N-acetylmuramoyl-L-alanyl-D-glutamyl-L-lysine  (cytosol)

2. UDP-N-acetylmuramoyl-L-alanyl-D-glutamyl-L-lysine:alanyl-D-alanine, EC 6.3.2.10
   ATP + Ala-Ala + UDP-N-acetylmuramoyl-L-alanyl-D-glutamyl-L-lysine → ADP + Phosphate + H+ + UDP-N-acetylmuramoyl-L-alanyl-D-glutamyl-L-lysyl-D-alanyl-D-alanine  (cytosol)

3. UDP-N-acetylmuramoyl-L-alanyl-D-glutamate:L-lysine ligase, EC 6.3.2.7
   ATP + L-Lysine + UDP-N-acetylmuramoyl-L-alanyl-D-glutamate → ADP + Phosphate + H+ + UDP-N-acetylmuramoyl-L-alanyl-gamma-D-glutamyl-L-lysine  (cytosol)

4. UDP-N-acetylmuramoyl-L-alanyl-D-glutamyl-L-lysine:alanyl-D-alanine, EC 6.3.2.10
   ATP + Ala-Ala + UDP-N-acetylmuramoyl-L-alanyl-gamma-D-glutamyl-L-lysine → ADP + Phosphate + H+ + UDPMurAc(oyl-L-Ala-D-gamma-Glu-L-Lys-D-Ala-D-Ala)  (cytosol)

5. UDPMurAc(oyl-L-Ala-D-gamma-Glu-L-Lys-D-Ala-D-Ala):undecaprenyl-, EC 2.7.8.13
   Undecaprenylphosphate + UDPMurAc(oyl-L-Ala-D-gamma-Glu-L-Lys-D-Ala-D-Ala) ⇌ UMP + MurAc(oyl-L-Ala-D-gamma-Glu-L-Lys-D-Ala-D-Ala)-diphospho- undecaprenol  (cytosol)

6. UDPMurAc(oyl-L-Ala-D-gamma-Glu-L-Lys-D-Ala-D-Ala):undecaprenyl-, EC 2.7.8.13
   Undecaprenylphosphate + UDP-N-acetylmuramoyl-L-alanyl-D-glutamyl-6-carboxy-L-lysyl-D-alanyl- D-alanine ⇌ UMP + Undecaprenyl-diphospho-N-acetylmuramoyl-L-alanyl-D-glutamyl-meso-2-6-diaminopimeloyl-D-alanyl-D-alanine  (cytosol)

7. UDP-N-acetylglucosamine-N-acetylmuramyl-(pentapeptide)pyrophosphoryl-undecaprenol N-acetylglucosamine transferase, EC 2.4.1.227
   UDP-N-acetylglucosamine + Undecaprenyl-diphospho-N-acetylmuramoyl-L-alanyl-D-glutamyl-meso-2-6-diaminopimeloyl-D-alanyl-D-alanine ⇌ UDP + Undecaprenyl-diphospho-N-acetylmuramoyl--N-acetylglucosamine-L-ala-D-glu-meso-2-6-diaminopimeloyl-D-ala-D-ala  (cytosol)

8. UDP-N-acetylglucosamine-N-acetylmuramyl-(pentapeptide)pyrophosphoryl-undecaprenol N-acetylglucosamine transferase, EC 2.4.1.227
   UDP-N-acetylglucosamine + MurAc(oyl-L-Ala-D-gamma-Glu-L-Lys-D-Ala-D-Ala)-diphospho- undecaprenol ⇌ UDP + Undecaprenyl-diphospho-N-acetylmuramoyl-(N-acetylglucosamine)-L-alanyl-gamma-D-glutamyl-L-lysyl-D-alanyl-D-alanine  (cytosol)

9. Undecaprenyl-diphospho-N-acetylmuramoyl-(N-acetylglucosamine)-, EC 6.3.1.2
   ATP + NH3 + Undecaprenyl-diphospho-N-acetylmuramoyl-(N-acetylglucosamine)-L-alanyl-gamma-D-glutamyl-L-lysyl-D-alanyl-D-alanine → ADP + Phosphate + H+ + Undecaprenyl-diphospho-N-acetylmuramoyl-(N-acetylglucosamine)-L-alanyl-D-isoglutaminyl-L-lysyl-D-alanyl-D-alanine  (cytosol)

10. Undecaprenyl-diphosphate phosphohydrolase, EC 3.6.1.27
   H2O + Bactoprenyl diphosphate → Phosphate + H+ + Undecaprenylphosphate  (cytosol)

Subsystem: Peptidoglycan biosynthesis